Methane metabolism in Sanguibacter keddieii (strain ATCC 51767 / DSM 10542 / NCFB 3025 / ST-74)
Subsystem of Path2Models BMID000000141078, a genome-scale metabolic model of Sanguibacter keddieii (strain ATCC 51767 / DSM 10542 / NCFB 3025 / ST-74). It holds 31 reactions and 68 genes.
The model assigns no subsystems; reactions are grouped by the KEGG pathway of their KEGG reaction, so a group may be only a fragment of its pathway. Arrows are two-way because the pipeline did not curate directions.

- D-fructofuranose 1,6-bisphosphate(4-) ⇌ D-glyceraldehyde 3-phosphate + glycerone phosphate in the intracellular. D-fructose-1,6-bisphosphate D-glyceraldehyde-3-phosphate-lyase (glycerone-phosphate-forming) (EC 4.1.2.13), encoded by Sked_01940 or Sked_02960 or Sked_35240 or MetaCyc_GHD3_193_MONOMER or MetaCyc_GHD3_295_MONOMER or MetaCyc_GHD3_3518_MONOMER. KEGG R01068, R01070.
- H(+) + ADP + glycerone phosphate ⇌ ATP + glycerone in the intracellular. ATP:glycerone phosphotransferase (EC 2.7.1.29), encoded by Sked_23890 or Sked_23900 or MetaCyc_GHD3_2385_MONOMER or MetaCyc_GHD3_2386_MONOMER. KEGG R01011.
- H(+) + D-fructofuranose 1,6-bisphosphate(4-) + ADP ⇌ ATP + beta-D-fructofuranose 6-phosphate(2-) in the intracellular. ATP:D-fructose-6-phosphate 1-phosphotransferase (EC 2.7.1.11), encoded by Sked_20200 or Sked_02970 or MetaCyc_GHD3_2016_MONOMER. KEGG R00756, R04779.
- H2O + D-fructofuranose 1,6-bisphosphate(4-) ⇌ beta-D-fructofuranose 6-phosphate(2-) + phosphate in the intracellular. D-Fructose-1,6-bisphosphate 1-phosphohydrolase (EC 3.1.3.11), encoded by Sked_02970 or Sked_20200 or MetaCyc_GHD3_1606_MONOMER. KEGG R00762, R04780.
- H(+) + NADH(2-) + oxaloacetate ⇌ NAD(+) + (S)-malate in the intracellular. (S)-malate:NAD+ oxidoreductase (EC 1.1.1.299, 1.1.1.37, 1.1.1.38), encoded by Sked_28070 or MetaCyc_GHD3_2802_MONOMER. KEGG R00342.
- CoA + ATP + (S)-malate ⇌ (S)-malyl-CoA + ADP + phosphate in the intracellular. (S)-Malate:CoA ligase (ADP-forming) (EC 6.2.1.9), encoded by MetaCyc_GHD3_2811_MONOMER. KEGG R01256.
- acetyl-CoA(4-) + glyoxylate ⇌ (S)-malyl-CoA in the intracellular. (3S)-3-carboxy-3-hydroxypropanoyl-CoA glyoxylate-lyase (acetyl-CoA-forming) (EC 4.1.3.24), no gene assigned. KEGG R00473.
- H(+) + NADH(2-) + 3-phospho-hydroxypyruvate ⇌ 3-phospho-D-glycerate + NAD(+) in the intracellular. 3-Phospho-D-glycerate:NAD+ 2-oxidoreductase (EC 1.1.1.95), encoded by Sked_22990 or MetaCyc_GHD3_2295_MONOMER. KEGG R01513.
- 3-phospho-D-glycerate ⇌ 2-phospho-D-glycerate in the intracellular. 2-Phospho-D-glycerate 2,3-phosphomutase (EC 5.4.2.1, 5.4.2.4), encoded by Sked_11490 or Sked_14960 or Sked_31910 or Sked_35690 or MetaCyc_GHD3_3185_MONOMER. KEGG R01518.
- H2O + phosphoenolpyruvate ⇌ 2-phospho-D-glycerate in the intracellular. 2-phospho-D-glycerate hydro-lyase (phosphoenolpyruvate-forming) (EC 4.2.1.11), encoded by Sked_07850 or MetaCyc_GHD3_783_MONOMER. KEGG R00658.
- H(+) + 2-phospho-D-glycerate + ADP ⇌ D-glycerate + ATP in the intracellular. ATP:(R)-glycerate 2-phosphotransferase (EC 2.7.1.165, 2.7.1.31), encoded by MetaCyc_GHD3_1556_MONOMER or MetaCyc_GHD3_2623_MONOMER. KEGG R08572.
- H(+) + NADH(2-) + formaldehyde ⇌ methanol + NAD(+) in the intracellular. methanol:NAD+ oxidoreductase (EC 1.1.1.244), encoded by Sked_22460 or MetaCyc_GHD3_3138_MONOMER. KEGG R00605.
- hydrogen peroxide + formaldehyde ⇌ methanol + dioxygen in the intracellular. Methanol:oxygen oxidereductase (EC 1.1.3.13), encoded by Sked_22460. KEGG R00608.
- 2 H(+) + 2 ferrocytochrome c + formaldehyde ⇌ methanol + 2 ferricytochrome c in the intracellular. methanol:ferricytochrome-c oxidoreductase (EC 1.1.2.7), encoded by Sked_22460. KEGG R01146.
- 2-oxoglutarate + O-phospho-L-serine ⇌ 3-phospho-hydroxypyruvate + L-glutamate in the intracellular. 3-Phosphoserine:2-oxoglutarate aminotransferase (EC 2.6.1.52), encoded by Sked_30790 or MetaCyc_GHD3_3073_MONOMER. KEGG R04173.
- H(+) + F420-0(2-) + GTP + L-glutamate ⇌ H(+) + coenzyme F420-1(3-) + GDP(2-) + phosphate in the intracellular. L-glutamate:coenzyme F420-0 ligase (GDP-forming) (EC 6.3.2.31), encoded by Sked_24110. KEGG R09399.
- H(+) + coenzyme F420-1(3-) + GTP + L-glutamate ⇌ H(+) + GDP(2-) + coenzyme gamma-F420-2(4-) + phosphate in the intracellular. L-glutamate:coenzyme F420-1 ligase (GDP-forming) (EC 6.3.2.34), encoded by Sked_24110. KEGG R09400.
- H2O + O-phospho-L-serine ⇌ L-serine + phosphate in the intracellular. O-phospho-L-serine phosphohydrolase (EC 3.1.3.2, 3.1.3.26, 3.1.3.3, 3.1.3.8), encoded by Sked_21750 or MetaCyc_GHD3_1941_MONOMER or MetaCyc_GHD3_2171_MONOMER. KEGG R00582.
- (6R)-5,10-methylenetetrahydrofolate + H2O + glycine ⇌ L-serine + (6S)-5,6,7,8-tetrahydrofolate in the intracellular. 5,10-Methylenetetrahydrofolate:glycine hydroxymethyltransferase (EC 2.1.2.1), encoded by Sked_27940 or Sked_00490 or MetaCyc_GHD3_2999_MONOMER or MetaCyc_GHD3_2789_MONOMER. KEGG R00945.
- H2O + glycine + 5,10-methylenetetrahydromethanopterin(3-) ⇌ L-serine + 5,6,7,8-tetrahydromethanopterin(3-) in the intracellular. 5,10-methylenetetrahydromethanopterin:glycine hydroxymethyltransferase (EC 2.1.2.-, 2.1.2.1), encoded by Sked_27940. KEGG R09099.
- L-serine + glyoxylate ⇌ glycine + 3-hydroxypyruvate in the intracellular. L-Serine:glyoxylate aminotransferase (EC 2.6.1.45), encoded by Sked_27940 or MetaCyc_GHD3_1870_MONOMER. KEGG R00588.
- CoA + acetyl phosphate(2-) ⇌ acetyl-CoA(4-) + phosphate in the intracellular. acetyl-CoA:phosphate acetyltransferase (EC 2.3.1.8), encoded by Sked_28500 or MetaCyc_GHD3_2845_MONOMER. KEGG R00230.
- diphosphate(3-) + AMP + acetyl-CoA(4-) ⇌ CoA + acetate + ATP in the intracellular. Acetate:CoA ligase (AMP-forming) (EC 6.2.1.1), encoded by Sked_19340 or Sked_33450 or MetaCyc_GHD3_1930_MONOMER or MetaCyc_GHD3_3339_MONOMER. KEGG R00235.
- acetyl phosphate(2-) + ADP ⇌ acetate + ATP in the intracellular. ATP:acetate phosphotransferase (EC 2.7.2.1, 2.7.2.15), encoded by Sked_28510 or MetaCyc_GHD3_2846_MONOMER. KEGG R00315.
- H(+) + CO(2) + reduced ferredoxin + acetyl-CoA(4-) ⇌ CoA + oxidized ferredoxin + pyruvate in the intracellular. pyruvate:ferredoxin 2-oxidoreductase (CoA-acetylating) (EC 1.2.7.-, 1.2.7.1), encoded by Sked_14140 or Sked_15470 or Sked_16330 or Sked_18830 or Sked_18840 or Sked_18850 or Sked_25570 or Sked_35850 or Sked_35860 or Sked_35870 or Sked_37510. KEGG R01196.
- H2O + pyruvate + ATP ⇌ 2 H(+) + AMP + phosphoenolpyruvate + phosphate in the intracellular. ATP:pyruvate,water phosphotransferase (EC 2.7.9.2), encoded by Sked_20690. KEGG R00199.
- H(+) + oxaloacetate + phosphate ⇌ CO(2) + H2O + phosphoenolpyruvate in the intracellular. phosphate:oxaloacetate carboxy-lyase (adding phosphate;phosphoenolpyruvate-forming) (EC 4.1.1.31), encoded by Sked_30020 or Sked_06760. KEGG R00345.
- H(+) + GMP(3-) + F420-0(2-) ⇌ 7,8-didemethyl-8-hydroxy-5-deazariboflavin + L-lactyl-2-diphospho-5'-guanosine in the intracellular. (2S)-lactyl-2-diphospho-5'-guanosine:7,8-didemethyl-8-hydroxy-5-deazariboflavin lactylphosphotransferase (EC 2.7.8.28), encoded by Sked_24050 or MetaCyc_GHD3_2401_MONOMER. KEGG R09398.
- 3 H(+) + NH4(+) + 7,8-didemethyl-8-hydroxy-5-deazariboflavin + oxalate(2-) + 2 5'-deoxyadenosine + 2 L-methionine zwitterion ⇌ H(+) + 3-(4-hydroxyphenyl)pyruvate + 2 S-adenosyl-L-methionine + H2O + 5-amino-6-(D-ribitylamino)uracil in the intracellular. 4-hydroxyphenylpyruvate:5-amino-6-(D-ribitylamino)uracil 4-hydroxybenzyltransferase (EC 2.5.1.77), encoded by MetaCyc_GHD3_1394_MONOMER. KEGG R09396.
- H(+) + (2S)-2-phospholactate + GTP ⇌ diphosphate(3-) + L-lactyl-2-diphospho-5'-guanosine in the intracellular. GTP:2-phospho-L-lactate guanylyltransferase (EC 2.7.7.68), encoded by Sked_24100 or MetaCyc_GHD3_2406_MONOMER. KEGG R09397.
- formaldehyde + glutathione ⇌ S-(hydroxymethyl)glutathione(1-) in the intracellular. S-(hydroxymethyl)glutathione synthase (EC 4.4.1.22), no gene assigned. KEGG R06982.